Glycolysis / Gluconeogenesis in Helicobacter pylori UM084
Subsystem of bigg_example (MGXlab/DNNGIOR), a genome-scale metabolic model of Helicobacter pylori UM084. It holds 10 reactions and 11 genes.
The model file names no subsystems; reactions are grouped by the subsystem or pathway that their identifiers have in BiGG, VMH, KEGG or MetaCyc, so a group may be only a fragment of its pathway.

reaction | equation | compartment | EC | gene rule | PMID
ENO: Enolase | D-Glycerate 2-phosphate ⇌ H2O + Phosphoenolpyruvate | cytosol | 4.2.1.11 | fig_1355530_3_peg_39_N203_00190 | -
FBA: Fructose-bisphosphate aldolase | D-Fructose 1,6-bisphosphate ⇌ Dihydroxyacetone phosphate + Glyceraldehyde 3-phosphate | cytosol | 4.1.2.13 | fig_1355530_3_peg_59_N203_00290 | -
TPI: Triose-phosphate isomerase | Dihydroxyacetone phosphate ⇌ Glyceraldehyde 3-phosphate | cytosol | 5.3.1.1 | fig_1355530_3_peg_80_N203_00375 | -
GAPD: Glyceraldehyde-3-phosphate dehydrogenase | Glyceraldehyde 3-phosphate + Nicotinamide adenine dinucleotide + Phosphate ⇌ 3-Phospho-D-glyceroyl phosphate + H+ + Nicotinamide adenine dinucleotide - reduced | cytosol | 1.2.1.12, 1.2.1.59 | fig_1355530_3_peg_321_N203_06130 or fig_1355530_3_peg_810_N203_07665 | -
PGK: Phosphoglycerate kinase | 3-Phospho-D-glycerate + ATP ⇌ 3-Phospho-D-glyceroyl phosphate + ADP | cytosol | 2.7.2.3 | fig_1355530_3_peg_320_N203_06125 | -
FBP: Fructose-bisphosphatase | D-Fructose 1,6-bisphosphate + H2O → D-Fructose 6-phosphate + Phosphate | cytosol | 3.1.3.11 | fig_1355530_3_peg_1106_N203_02375 | -
PGI: Glucose-6-phosphate isomerase | D-Glucose 6-phosphate ⇌ D-Fructose 6-phosphate | cytosol | 5.3.1.9 | fig_1355530_3_peg_421_N203_06655 | -
HEX1: Hexokinase (D-glucose:ATP) | ATP + D-Glucose → ADP + D-Glucose 6-phosphate + H+ | cytosol | 2.7.1.1, 2.7.1.2 | fig_1355530_3_peg_1580_N203_04725 | -
PGM: Phosphoglycerate mutase | D-Glycerate 2-phosphate ⇌ 3-Phospho-D-glycerate | cytosol | 5.4.2.1, 5.4.2.11, 5.4.2.12 | fig_1355530_3_peg_188_N203_05450 | -
PPS: Phosphoenolpyruvate synthase | ATP + H2O + Pyruvate → AMP + 2 H+ + Phosphoenolpyruvate + Phosphate | cytosol | 2.7.9.2 | fig_1355530_3_peg_3_N203_00010 | -

Genes: fig_1355530_3_peg_39_N203_00190, fig_1355530_3_peg_59_N203_00290, fig_1355530_3_peg_1106_N203_02375, fig_1355530_3_peg_321_N203_06130, fig_1355530_3_peg_810_N203_07665, fig_1355530_3_peg_1580_N203_04725, fig_1355530_3_peg_421_N203_06655, fig_1355530_3_peg_320_N203_06125, fig_1355530_3_peg_188_N203_05450, fig_1355530_3_peg_3_N203_00010, fig_1355530_3_peg_80_N203_00375